Reactions with no subsystem in Homo sapiens (part 78 of 94)
Subsystem of ecHuman-GEM-isozyme (HanhanXioyoge/ECOMAP), a genome-scale metabolic model of Homo sapiens. It holds 22044 reactions and 1890 genes.

17970. MAR07578_EXP_1, EC 3.2.1.52
   2 H2O + n2m2mn -> (alpha-D-mannosyl)2-beta-D-mannosyl-N-acetylglucosamine + 2 N-acetylglucosamine  (lysosome)
   Genes: HEXB

17971. MAR07578_EXP_2, EC 3.2.1.52
   2 H2O + n2m2mn -> (alpha-D-mannosyl)2-beta-D-mannosyl-N-acetylglucosamine + 2 N-acetylglucosamine  (lysosome)
   Genes: HEXD

17972. MAR07578_EXP_3, EC 3.2.1.52
   2 H2O + n2m2mn -> (alpha-D-mannosyl)2-beta-D-mannosyl-N-acetylglucosamine + 2 N-acetylglucosamine  (lysosome)
   Genes: HEXA

17973. MAR07576_EXP_2, EC 3.4.16.5, 3.2.1.18, 3.2.1.23
   de-Fuc, GlcNAc removed PA6 (wo peptide linkage) + 2 H2O -> l2n2m2mn + 2 N-acetylneuraminate  (lysosome)
   Genes: NEU2

17974. MAR07576_EXP_3, EC 3.4.16.5, 3.2.1.18, 3.2.1.23
   de-Fuc, GlcNAc removed PA6 (wo peptide linkage) + 2 H2O -> l2n2m2mn + 2 N-acetylneuraminate  (lysosome)
   Genes: NEU3

17975. MAR07576_EXP_4, EC 3.4.16.5, 3.2.1.18, 3.2.1.23
   de-Fuc, GlcNAc removed PA6 (wo peptide linkage) + 2 H2O -> l2n2m2mn + 2 N-acetylneuraminate  (lysosome)
   Genes: GLB1

17976. MAR07576_EXP_5, EC 3.4.16.5, 3.2.1.18, 3.2.1.23
   de-Fuc, GlcNAc removed PA6 (wo peptide linkage) + 2 H2O -> l2n2m2mn + 2 N-acetylneuraminate  (lysosome)
   Genes: NEU4

17977. MAR07576_EXP_6, EC 3.4.16.5, 3.2.1.18, 3.2.1.23
   de-Fuc, GlcNAc removed PA6 (wo peptide linkage) + 2 H2O -> l2n2m2mn + 2 N-acetylneuraminate  (lysosome)
   Genes: NEU1

17978. MAR07582_EXP_2, EC 3.2.1.51
   H2O + PA6 -> 6-deoxy-L-galactose + de-Fuc form of  (lysosome)
   Genes: FUCA1

17979. MAR07585, EC 3.5.1.26
   H2O + n2m2nmasn -> [protein]-L-asparagine + n2m2nm  (lysosome)
   Genes: AGA

17980. MAR07586
   H2O + n2m2nm -> n2m2nmn + N-acetylglucosamine  (lysosome)
   Genes: ENGASE

17981. MAR07587_EXP_1, EC 3.2.1.52
   3 H2O + n2m2nmn -> (alpha-D-mannosyl)2-beta-D-mannosyl-N-acetylglucosamine + 3 N-acetylglucosamine  (lysosome)
   Genes: HEXB

17982. MAR07587_EXP_2, EC 3.2.1.52
   3 H2O + n2m2nmn -> (alpha-D-mannosyl)2-beta-D-mannosyl-N-acetylglucosamine + 3 N-acetylglucosamine  (lysosome)
   Genes: HEXD

17983. MAR07587_EXP_3, EC 3.2.1.52
   3 H2O + n2m2nmn -> (alpha-D-mannosyl)2-beta-D-mannosyl-N-acetylglucosamine + 3 N-acetylglucosamine  (lysosome)
   Genes: HEXA

17984. 1-Alkyl-2-acetyl-sn-glycero-3-phosphocholine acetohydrolase, EC 3.1.1.47
   2-acetyl-1-alkyl-sn-glycero-3-phosphocholine + H2O -> 1-organyl-2-lyso-sn-glycero-3-phosphocholine + acetate + H+  (extracellular)
   Genes: PLA2G7

17985. NADP+:nicotinate ADP-ribosyltransferase, EC 3.2.2.5
   H2O + NADP+ -> ADP-ribose-2-phosphate + H+ + nicotinamide  (cytosol)
   Genes: CD38

17986. NADP+:nicotinate ADP-ribosyltransferase, EC 3.2.2.5
   H2O + NADP+ -> ADP-ribose-2-phosphate + H+ + nicotinamide  (cytosol)
   Genes: BST1

17987. D-Aspartate:oxygen oxidoreductase (deaminating), EC 1.4.3.1
   D-aspartate + H2O + O2 -> H+ + H2O2 + NH3 + OAA  (peroxisome)
   Genes: DDO

17988. Malate Dehydrogenase, Peroxisomal (reversible)
   H+ + NADH + OAA -> malate + NAD+  (peroxisome)

17989. Malate Dehydrogenase, Peroxisomal
   malate + NAD+ -> H+ + NADH + OAA  (peroxisome)

17990. D-alanine:oxygen oxidoreductase (deaminating), EC 1.4.3.3
   D-alanine + H2O + O2 -> H+ + H2O2 + NH3 + pyruvate  (peroxisome)
   Genes: DAO

17991. 5-Diphosphoinositol pentakisphosphate diphosphohydrolase, EC 2.7.4.21
   5-pp-inspP5 + H2O -> H+ + myo-inositol-hexakisphosphate + Pi  (nucleus)
   Genes: IP6K2

17992. 5-Diphosphoinositol pentakisphosphate diphosphohydrolase, EC 2.7.4.21
   5-pp-inspP5 + H2O -> H+ + myo-inositol-hexakisphosphate + Pi  (nucleus)
   Genes: PPIP5K2

17993. 5-Diphosphoinositol pentakisphosphate diphosphohydrolase, EC 2.7.4.21
   5-pp-inspP5 + H2O -> H+ + myo-inositol-hexakisphosphate + Pi  (nucleus)
   Genes: IP6K3

17994. 5-Diphosphoinositol pentakisphosphate diphosphohydrolase, EC 2.7.4.21
   5-pp-inspP5 + H2O -> H+ + myo-inositol-hexakisphosphate + Pi  (nucleus)
   Genes: PPIP5K1

17995. 5-Diphosphoinositol pentakisphosphate diphosphohydrolase, EC 2.7.4.21
   5-pp-inspP5 + H2O -> H+ + myo-inositol-hexakisphosphate + Pi  (nucleus)
   Genes: IP6K1

17996. N6-D-Biotinyl-L-lysine amidohydrolase, EC 3.5.1.12
   biocytin + H2O -> biotin + lysine  (nucleus)
   Genes: BTD

17997. N6-D-Biotinyl-L-lysine amidohydrolase, EC 3.5.1.12
   biocytin + H2O -> biotin + lysine  (extracellular)
   Genes: BTD

17998. Biotin Transport via Sodium Symport
   ATP [cytosol] + biotin [extracellular] + H2O [cytosol] + Na+ [extracellular] -> ADP [cytosol] + biotin [cytosol] + H+ [cytosol] + Na+ [cytosol] + Pi [cytosol]
   Genes: SLC5A6

17999. MAR07667
   ATP [cytosol] + biotin [extracellular] + H2O [cytosol] + 2 Na+ [extracellular] -> ADP [cytosol] + biotin [cytosol] + H+ [cytosol] + 2 Na+ [cytosol] + Pi [cytosol]
   Genes: SLC5A6

18000. NADPH:oxygen oxidoreductase, EC 1.11.1.-, 1.6.3.1
   H+ + NADPH + O2 -> H2O2 + NADP+  (cytosol)
   Genes: DUOX1

18001. NADPH:oxygen oxidoreductase, EC 1.11.1.-, 1.6.3.1
   H+ + NADPH + O2 -> H2O2 + NADP+  (cytosol)
   Genes: DUOX2

18002. glycolate:oxygen 2-oxidoreductase, EC 1.1.3.15
   glycolate + O2 -> glyoxalate + H2O2  (peroxisome)
   Genes: HAO1

18003. glycolate:oxygen 2-oxidoreductase, EC 1.1.3.15
   glycolate + O2 -> glyoxalate + H2O2  (peroxisome)
   Genes: HAO2

18004. adenosine 5'-monophosphate phosphohydrolase, EC 3.1.3.5
   AMP + H2O -> adenosine + Pi  (lysosome)
   Genes: NT5C2

18005. adenosine 5'-monophosphate phosphohydrolase, EC 3.1.3.5
   AMP + H2O -> adenosine + Pi  (lysosome)
   Genes: NT5C1A

18006. adenosine 5'-monophosphate phosphohydrolase, EC 3.1.3.5
   AMP + H2O -> adenosine + Pi  (lysosome)
   Genes: NT5C3A

18007. adenosine 5'-monophosphate phosphohydrolase, EC 3.1.3.5
   AMP + H2O -> adenosine + Pi  (lysosome)
   Genes: NT5C

18008. adenosine 5'-monophosphate phosphohydrolase, EC 3.1.3.5
   AMP + H2O -> adenosine + Pi  (lysosome)
   Genes: NT5E

18009. adenosine 5'-monophosphate phosphohydrolase, EC 3.1.3.5
   AMP + H2O -> adenosine + Pi  (lysosome)
   Genes: NT5C3B

18010. adenosine 5'-monophosphate phosphohydrolase, EC 3.1.3.5
   AMP + H2O -> adenosine + Pi  (lysosome)
   Genes: NT5C1B

18011. adenosine 5'-monophosphate phosphohydrolase, EC 3.1.3.5
   AMP + H2O -> adenosine + Pi  (lysosome)
   Genes: NT5M

18012. uridine 5'-monophosphate phosphohydrolase, EC 3.1.3.5
   H2O + UMP -> Pi + uridine  (lysosome)
   Genes: NT5C2

18013. uridine 5'-monophosphate phosphohydrolase, EC 3.1.3.5
   H2O + UMP -> Pi + uridine  (lysosome)
   Genes: NT5C1A

18014. uridine 5'-monophosphate phosphohydrolase, EC 3.1.3.5
   H2O + UMP -> Pi + uridine  (lysosome)
   Genes: NT5C3A

18015. uridine 5'-monophosphate phosphohydrolase, EC 3.1.3.5
   H2O + UMP -> Pi + uridine  (lysosome)
   Genes: NT5C

18016. uridine 5'-monophosphate phosphohydrolase, EC 3.1.3.5
   H2O + UMP -> Pi + uridine  (lysosome)
   Genes: NT5E

18017. uridine 5'-monophosphate phosphohydrolase, EC 3.1.3.5
   H2O + UMP -> Pi + uridine  (lysosome)
   Genes: NT5C3B

18018. uridine 5'-monophosphate phosphohydrolase, EC 3.1.3.5
   H2O + UMP -> Pi + uridine  (lysosome)
   Genes: NT5C1B

18019. uridine 5'-monophosphate phosphohydrolase, EC 3.1.3.5
   H2O + UMP -> Pi + uridine  (lysosome)
   Genes: NT5M

18020. cytidine-5'-monophosphate phosphohydrolase, EC 3.1.3.5
   CMP + H2O -> cytidine + Pi  (lysosome)
   Genes: NT5C2

18021. cytidine-5'-monophosphate phosphohydrolase, EC 3.1.3.5
   CMP + H2O -> cytidine + Pi  (lysosome)
   Genes: NT5C1A

18022. cytidine-5'-monophosphate phosphohydrolase, EC 3.1.3.5
   CMP + H2O -> cytidine + Pi  (lysosome)
   Genes: NT5C3A

18023. cytidine-5'-monophosphate phosphohydrolase, EC 3.1.3.5
   CMP + H2O -> cytidine + Pi  (lysosome)
   Genes: NT5C

18024. cytidine-5'-monophosphate phosphohydrolase, EC 3.1.3.5
   CMP + H2O -> cytidine + Pi  (lysosome)
   Genes: NT5E

18025. cytidine-5'-monophosphate phosphohydrolase, EC 3.1.3.5
   CMP + H2O -> cytidine + Pi  (lysosome)
   Genes: NT5C3B

18026. cytidine-5'-monophosphate phosphohydrolase, EC 3.1.3.5
   CMP + H2O -> cytidine + Pi  (lysosome)
   Genes: NT5C1B

18027. cytidine-5'-monophosphate phosphohydrolase, EC 3.1.3.5
   CMP + H2O -> cytidine + Pi  (lysosome)
   Genes: NT5M

18028. thymidylate 5'-phosphohydrolase, EC 3.1.3.-
   dTMP + H2O -> Pi + thymidine  (lysosome)
   Genes: NT5C2

18029. thymidylate 5'-phosphohydrolase, EC 3.1.3.-
   dTMP + H2O -> Pi + thymidine  (lysosome)
   Genes: NT5C1A

18030. thymidylate 5'-phosphohydrolase, EC 3.1.3.-
   dTMP + H2O -> Pi + thymidine  (lysosome)
   Genes: NT5C3A

18031. thymidylate 5'-phosphohydrolase, EC 3.1.3.-
   dTMP + H2O -> Pi + thymidine  (lysosome)
   Genes: NT5C

18032. thymidylate 5'-phosphohydrolase, EC 3.1.3.-
   dTMP + H2O -> Pi + thymidine  (lysosome)
   Genes: NT5E

18033. thymidylate 5'-phosphohydrolase, EC 3.1.3.-
   dTMP + H2O -> Pi + thymidine  (lysosome)
   Genes: NT5C3B

18034. thymidylate 5'-phosphohydrolase, EC 3.1.3.-
   dTMP + H2O -> Pi + thymidine  (lysosome)
   Genes: NT5C1B

18035. thymidylate 5'-phosphohydrolase, EC 3.1.3.-
   dTMP + H2O -> Pi + thymidine  (lysosome)
   Genes: NT5M

18036. guanosine 5'-monophosphate phosphohydrolase, EC 3.1.3.5
   GMP + H2O -> guanosine + Pi  (lysosome)
   Genes: NT5C2

18037. guanosine 5'-monophosphate phosphohydrolase, EC 3.1.3.5
   GMP + H2O -> guanosine + Pi  (lysosome)
   Genes: NT5C1A

18038. guanosine 5'-monophosphate phosphohydrolase, EC 3.1.3.5
   GMP + H2O -> guanosine + Pi  (lysosome)
   Genes: NT5C3A

18039. guanosine 5'-monophosphate phosphohydrolase, EC 3.1.3.5
   GMP + H2O -> guanosine + Pi  (lysosome)
   Genes: NT5C

18040. guanosine 5'-monophosphate phosphohydrolase, EC 3.1.3.5
   GMP + H2O -> guanosine + Pi  (lysosome)
   Genes: NT5E

18041. guanosine 5'-monophosphate phosphohydrolase, EC 3.1.3.5
   GMP + H2O -> guanosine + Pi  (lysosome)
   Genes: NT5C3B

18042. guanosine 5'-monophosphate phosphohydrolase, EC 3.1.3.5
   GMP + H2O -> guanosine + Pi  (lysosome)
   Genes: NT5C1B

18043. guanosine 5'-monophosphate phosphohydrolase, EC 3.1.3.5
   GMP + H2O -> guanosine + Pi  (lysosome)
   Genes: NT5M

18044. MAR07731, EC 3.1.3.2
   CoA + H2O -> dephospho-CoA + Pi  (lysosome)
   Genes: ACP2

18045. diphosphate phosphohydrolase
   H2O + PPi -> H+ + 2 Pi  (nucleus)
   Genes: LHPP

18046. diphosphate phosphohydrolase
   H2O + PPi -> H+ + 2 Pi  (nucleus)
   Genes: PPA2

18047. diphosphate phosphohydrolase
   H2O + PPi -> H+ + 2 Pi  (nucleus)
   Genes: PRUNE1

18048. diphosphate phosphohydrolase
   H2O + PPi -> H+ + 2 Pi  (nucleus)
   Genes: PPA1

18049. MAR07800, EC 2.7.4.3
   ADP + GDP -> AMP + GTP  (cytosol)
   Genes: AK5

18050. (reversible), EC 2.7.4.3
   AMP + GTP -> ADP + GDP  (cytosol)
   Genes: AK5

18051. MAR07801, EC 2.7.4.10
   ADP + GDP -> AMP + GTP  (mitochondria)
   Genes: AK3

18052. (reversible), EC 2.7.4.10
   AMP + GTP -> ADP + GDP  (mitochondria)
   Genes: AK3

18053. MAR07865, EC 2.7.4.14
   2 UDP -> UMP + UTP  (cytosol)
   Genes: CMPK1

18054. MAR07866, EC 2.7.4.14
   2 UDP -> UMP + UTP  (nucleus)
   Genes: CMPK1

18055. (reversible), EC 2.7.4.14
   CTP + UMP -> CDP + UDP  (nucleus)
   Genes: CMPK1

18056. MAR07864, EC 2.7.4.14
   CDP + UDP -> CTP + UMP  (nucleus)
   Genes: CMPK1

18057. CTP:N-acetylneuraminate cytidylyltransferase (reversible), EC 2.7.7.43
   CTP + N-acetylneuraminate -> CMP-N-acetylneuraminate + PPi  (nucleus)
   Genes: CMAS

18058. CTP:N-acetylneuraminate cytidylyltransferase, EC 2.7.7.43
   CMP-N-acetylneuraminate + PPi -> CTP + N-acetylneuraminate  (nucleus)
   Genes: CMAS

18059. nucleoside-triphosphate:RNA nucleotidyltransferase (DNA-directed), EC 2.7.7.6, 2.7.7.19, 2.7.7.52
   0.18 ATP + 0.3 CTP + 0.34 GTP + 0.18 UTP -> PPi + RNA  (nucleus)
   Genes: POLR3G

18060. nucleoside-triphosphate:RNA nucleotidyltransferase (DNA-directed), EC 2.7.7.6, 2.7.7.19, 2.7.7.52
   0.18 ATP + 0.3 CTP + 0.34 GTP + 0.18 UTP -> PPi + RNA  (nucleus)
   Genes: POLR3GL and PAPOLA

18061. nucleoside-triphosphate:RNA nucleotidyltransferase (DNA-directed), EC 2.7.7.6, 2.7.7.19, 2.7.7.52
   0.18 ATP + 0.3 CTP + 0.34 GTP + 0.18 UTP -> PPi + RNA  (nucleus)
   Genes: PAPOLG

18062. nucleoside-triphosphate:RNA nucleotidyltransferase (DNA-directed), EC 2.7.7.6, 2.7.7.19, 2.7.7.52
   0.18 ATP + 0.3 CTP + 0.34 GTP + 0.18 UTP -> PPi + RNA  (nucleus)
   Genes: TENT2

18063. nucleoside-triphosphate:RNA nucleotidyltransferase (DNA-directed), EC 2.7.7.6, 2.7.7.19, 2.7.7.52
   0.18 ATP + 0.3 CTP + 0.34 GTP + 0.18 UTP -> PPi + RNA  (nucleus)
   Genes: PAPOLB and TUT7

18064. nucleoside-triphosphate:RNA nucleotidyltransferase (DNA-directed), EC 2.7.7.6, 2.7.7.19, 2.7.7.52
   0.18 ATP + 0.3 CTP + 0.34 GTP + 0.18 UTP -> PPi + RNA  (nucleus)
   Genes: TUT4

18065. nucleoside-triphosphate:RNA nucleotidyltransferase (DNA-directed), EC 2.7.7.6, 2.7.7.19, 2.7.7.52
   0.18 ATP + 0.3 CTP + 0.34 GTP + 0.18 UTP -> PPi + RNA  (nucleus)
   Genes: TUT1 and POLR2J and POLR3B and POLR2B and POLR3E and POLR1H and POLR1A and POLR2E and POLRMT and POLR2F and POLR3H and POLR2C and POLR2I and MTPAP and POLR1B and POLR3F and POLR1E and POLR2D and POLR2K and POLR3A and POLR3K and POLR2H and POLR2G and POLR3D and POLR1C and POLR2L and POLR2A and POLR3C and POLR1D

18066. ATP:CDP phosphotransferase, EC 2.7.4.6
   ADP + CTP -> ATP + CDP  (nucleus)
   Genes: NME1

18067. ATP:CDP phosphotransferase (reversible), EC 2.7.4.6
   ATP + CDP -> ADP + CTP  (nucleus)
   Genes: NME1

18068. ATP:CDP phosphotransferase, EC 2.7.4.6
   ADP + CTP -> ATP + CDP  (nucleus)
   Genes: NME2

18069. ATP:CDP phosphotransferase (reversible), EC 2.7.4.6
   ATP + CDP -> ADP + CTP  (nucleus)
   Genes: NME2

18070. (reversible), EC 2.7.4.14
   CTP + dCMP -> CDP + dCDP  (nucleus)
   Genes: CMPK1

18071. MAR08449, EC 2.7.4.14
   CDP + dGDP -> CMP + dGTP  (nucleus)
   Genes: CMPK1

18072. Deoxynucleoside triphosphate:DNA deoxynucleotidyltransferase, EC 2.7.7.7
   0.3 dATP + 0.2 dCTP + 0.2 dGTP + 0.3 dTTP -> DNA + PPi  (nucleus)
   Genes: POLE4 and POLE3

18073. MAR07163_EXP_1, EC 3.1.11.2
   DNA + H2O -> 0.3 dAMP + 0.2 dCMP + 0.2 dGMP + 0.3 dTMP + H+  (nucleus)
   Genes: RAD1 and RAD9A

18074. (reversible), EC 2.7.4.14
   dCMP + dGTP -> dCDP + dGDP  (nucleus)
   Genes: CMPK1

18075. MAR07872, EC 2.7.4.14
   dCDP + UDP -> dCTP + UMP  (nucleus)
   Genes: CMPK1

18076. Deoxynucleoside triphosphate:DNA deoxynucleotidyltransferase, EC 2.7.7.7
   0.3 dATP + 0.2 dCTP + 0.2 dGTP + 0.3 dTTP -> DNA + PPi  (nucleus)
   Genes: TENT4A

18077. MAR07163_EXP_2, EC 3.1.11.2
   DNA + H2O -> 0.3 dAMP + 0.2 dCMP + 0.2 dGMP + 0.3 dTMP + H+  (nucleus)
   Genes: TREX2

18078. (reversible), EC 2.7.4.14
   dCMP + dCTP -> 2 dCDP  (nucleus)
   Genes: CMPK1

18079. ATP:dCDP phosphotransferase (reversible), EC 2.7.4.6
   ATP + dCDP -> ADP + dCTP  (nucleus)
   Genes: NME1

18080. Deoxynucleoside triphosphate:DNA deoxynucleotidyltransferase, EC 2.7.7.7
   0.3 dATP + 0.2 dCTP + 0.2 dGTP + 0.3 dTTP -> DNA + PPi  (nucleus)
   Genes: POLK

18081. MAR07163_EXP_3, EC 3.1.11.2
   DNA + H2O -> 0.3 dAMP + 0.2 dCMP + 0.2 dGMP + 0.3 dTMP + H+  (nucleus)
   Genes: TREX1

18082. (reversible), EC 2.7.4.14
   dATP + dCMP -> dADP + dCDP  (nucleus)
   Genes: CMPK1

18083. MAR06613, EC 2.7.4.9
   dADP + dTDP -> dATP + dTMP  (nucleus)
   Genes: DTYMK

18084. (reversible), EC 2.7.4.9
   dATP + dTMP -> dADP + dTDP  (nucleus)
   Genes: DTYMK

18085. MAR06616_EXP_1, EC 2.7.4.6
   dADP + dTTP -> dATP + dTDP  (nucleus)
   Genes: NME3

18086. (reversible), EC 2.7.4.6
   dATP + dTDP -> dADP + dTTP  (nucleus)
   Genes: NME3

18087. MAR06616_EXP_2, EC 2.7.4.6
   dADP + dTTP -> dATP + dTDP  (nucleus)
   Genes: NME4

18088. (reversible), EC 2.7.4.6
   dATP + dTDP -> dADP + dTTP  (nucleus)
   Genes: NME4

18089. MAR06616_EXP_3, EC 2.7.4.6
   dADP + dTTP -> dATP + dTDP  (nucleus)
   Genes: NME7

18090. (reversible), EC 2.7.4.6
   dATP + dTDP -> dADP + dTTP  (nucleus)
   Genes: NME7

18091. MAR06616_EXP_4, EC 2.7.4.6
   dADP + dTTP -> dATP + dTDP  (nucleus)
   Genes: NME6

18092. (reversible), EC 2.7.4.6
   dATP + dTDP -> dADP + dTTP  (nucleus)
   Genes: NME6

18093. MAR06616_EXP_5, EC 2.7.4.6
   dADP + dTTP -> dATP + dTDP  (nucleus)
   Genes: NME1

18094. (reversible), EC 2.7.4.6
   dATP + dTDP -> dADP + dTTP  (nucleus)
   Genes: NME1

18095. MAR06616_EXP_6, EC 2.7.4.6
   dADP + dTTP -> dATP + dTDP  (nucleus)
   Genes: NME2

18096. (reversible), EC 2.7.4.6
   dATP + dTDP -> dADP + dTTP  (nucleus)
   Genes: NME2

18097. MAR07870, EC 2.7.4.14
   dADP + UDP -> dATP + UMP  (nucleus)
   Genes: CMPK1

18098. Deoxynucleoside triphosphate:DNA deoxynucleotidyltransferase, EC 2.7.7.7
   0.3 dATP + 0.2 dCTP + 0.2 dGTP + 0.3 dTTP -> DNA + PPi  (nucleus)
   Genes: POLM

18099. Deoxynucleoside triphosphate:DNA deoxynucleotidyltransferase, EC 2.7.7.7
   0.3 dATP + 0.2 dCTP + 0.2 dGTP + 0.3 dTTP -> DNA + PPi  (nucleus)
   Genes: POLN

18100. Deoxynucleoside triphosphate:DNA deoxynucleotidyltransferase, EC 2.7.7.7
   0.3 dATP + 0.2 dCTP + 0.2 dGTP + 0.3 dTTP -> DNA + PPi  (nucleus)
   Genes: POLG

18101. Deoxynucleoside triphosphate:DNA deoxynucleotidyltransferase, EC 2.7.7.7
   0.3 dATP + 0.2 dCTP + 0.2 dGTP + 0.3 dTTP -> DNA + PPi  (nucleus)
   Genes: POLL

18102. Deoxynucleoside triphosphate:DNA deoxynucleotidyltransferase, EC 2.7.7.7
   0.3 dATP + 0.2 dCTP + 0.2 dGTP + 0.3 dTTP -> DNA + PPi  (nucleus)
   Genes: POLH

18103. Deoxynucleoside triphosphate:DNA deoxynucleotidyltransferase, EC 2.7.7.7
   0.3 dATP + 0.2 dCTP + 0.2 dGTP + 0.3 dTTP -> DNA + PPi  (nucleus)
   Genes: POLG2

18104. Deoxynucleoside triphosphate:DNA deoxynucleotidyltransferase, EC 2.7.7.7
   0.3 dATP + 0.2 dCTP + 0.2 dGTP + 0.3 dTTP -> DNA + PPi  (nucleus)
   Genes: POLD1 and POLD3 and POLD2 and POLD4

18105. Deoxynucleoside triphosphate:DNA deoxynucleotidyltransferase, EC 2.7.7.7
   0.3 dATP + 0.2 dCTP + 0.2 dGTP + 0.3 dTTP -> DNA + PPi  (nucleus)
   Genes: POLA2 and POLA1

18106. Deoxynucleoside triphosphate:DNA deoxynucleotidyltransferase, EC 2.7.7.7
   0.3 dATP + 0.2 dCTP + 0.2 dGTP + 0.3 dTTP -> DNA + PPi  (nucleus)
   Genes: POLA2 and POLD1 and POLD3 and POLE2 and POLA1 and POLD2 and POLE4 and POLE3 and POLD4 and POLE

18107. Deoxynucleoside triphosphate:DNA deoxynucleotidyltransferase, EC 2.7.7.7
   0.3 dATP + 0.2 dCTP + 0.2 dGTP + 0.3 dTTP -> DNA + PPi  (nucleus)
   Genes: REV3L

18108. Deoxynucleoside triphosphate:DNA deoxynucleotidyltransferase, EC 2.7.7.7
   0.3 dATP + 0.2 dCTP + 0.2 dGTP + 0.3 dTTP -> DNA + PPi  (nucleus)
   Genes: POLQ

18109. Deoxynucleoside triphosphate:DNA deoxynucleotidyltransferase, EC 2.7.7.7
   0.3 dATP + 0.2 dCTP + 0.2 dGTP + 0.3 dTTP -> DNA + PPi  (nucleus)
   Genes: POLB

18110. Deoxynucleoside triphosphate:DNA deoxynucleotidyltransferase, EC 2.7.7.7
   0.3 dATP + 0.2 dCTP + 0.2 dGTP + 0.3 dTTP -> DNA + PPi  (nucleus)
   Genes: POLI

18111. Deoxynucleoside triphosphate:DNA deoxynucleotidyltransferase, EC 2.7.7.7
   0.3 dATP + 0.2 dCTP + 0.2 dGTP + 0.3 dTTP -> DNA + PPi  (nucleus)
   Genes: RFC5

18112. (reversible), EC 2.7.4.14
   dATP + UMP -> dADP + UDP  (nucleus)
   Genes: CMPK1

18113. ATP:dADP phosphotransferase (reversible), EC 2.7.4.6
   ATP + dADP -> ADP + dATP  (nucleus)
   Genes: NME1

18114. ATP:dADP phosphotransferase, EC 2.7.4.6
   ADP + dATP -> ATP + dADP  (nucleus)
   Genes: NME1

18115. ATP:dADP phosphotransferase (reversible), EC 2.7.4.6
   ATP + dADP -> ADP + dATP  (nucleus)
   Genes: NME2

18116. ATP:dADP phosphotransferase, EC 2.7.4.6
   ADP + dATP -> ATP + dADP  (nucleus)
   Genes: NME2

18117. MAR08455, EC 2.7.4.14
   dADP + dCDP -> dATP + dCMP  (nucleus)
   Genes: CMPK1

18118. (reversible), EC 2.7.4.14
   CMP + dATP -> CDP + dADP  (nucleus)
   Genes: CMPK1

18119. ATP:CMP phosphotransferase, EC 2.7.4.14
   ADP + CDP -> ATP + CMP  (nucleus)
   Genes: CMPK1

18120. MAR08460, EC 2.7.4.14
   CDP + dCDP -> CTP + dCMP  (nucleus)
   Genes: CMPK1

18121. (reversible), EC 2.7.4.14
   CMP + CTP -> 2 CDP  (nucleus)
   Genes: CMPK1

18122. MAR08464, EC 2.7.4.14
   CDP + GDP -> CMP + GTP  (nucleus)
   Genes: CMPK1

18123. MAR08466, EC 2.7.4.14
   2 CDP -> CMP + CTP  (nucleus)
   Genes: CMPK1

18124. MAR08468, EC 2.7.4.14
   CDP + UDP -> CMP + UTP  (nucleus)
   Genes: CMPK1

18125. 2'-deoxyuridine 5'-triphosphate:oxydized-thioredoxin 2'-oxidoreductase, EC 1.17.4.1
   thioredoxin + UTP -> dUTP + H2O + oxidized thioredoxin  (nucleus)
   Genes: RRM2B and TXN2 and RRM1 and RRM2

18126. ATP:dUDP phosphotransferase, EC 2.7.4.6
   ADP + dUTP -> ATP + dUDP  (nucleus)
   Genes: NME1

18127. ATP:dUDP phosphotransferase (reversible), EC 2.7.4.6
   ATP + dUDP -> ADP + dUTP  (nucleus)
   Genes: NME1

18128. ATP:dUDP phosphotransferase, EC 2.7.4.6
   ADP + dUTP -> ATP + dUDP  (nucleus)
   Genes: NME2

18129. ATP:dUDP phosphotransferase (reversible), EC 2.7.4.6
   ATP + dUDP -> ADP + dUTP  (nucleus)
   Genes: NME2

18130. dUTP nucleotidohydrolase, EC 3.6.1.23
   dUTP + H2O -> dUMP + H+ + PPi  (nucleus)
   Genes: DUT

18131. 2'-deoxyuridine 5'-triphosphate:oxydized-thioredoxin 2'-oxidoreductase, EC 1.17.4.1
   thioredoxin + UTP -> dUTP + H2O + oxidized thioredoxin  (nucleus)
   Genes: RRM2B and TXN and RRM1 and RRM2

18132. (reversible), EC 2.7.4.14
   UMP + UTP -> 2 UDP  (nucleus)
   Genes: CMPK1

18133. ATP:UDP phosphotransferase, EC 2.7.4.6
   ADP + UTP -> ATP + UDP  (nucleus)
   Genes: NME1

18134. ATP:UDP phosphotransferase, EC 2.7.4.6
   ADP + UTP -> ATP + UDP  (nucleus)
   Genes: NME2

18135. (reversible), EC 2.7.4.14
   dCMP + UTP -> dCDP + UDP  (nucleus)
   Genes: CMPK1

18136. ATP:dCDP phosphotransferase (reversible), EC 2.7.4.6
   ATP + dCDP -> ADP + dCTP  (nucleus)
   Genes: NME2

18137. (reversible), EC 2.7.4.14
   dCTP + UMP -> dCDP + UDP  (nucleus)
   Genes: CMPK1

18138. MAR08451, EC 2.7.4.14
   dCDP + dGDP -> dCMP + dGTP  (nucleus)
   Genes: CMPK1

18139. ATP:dCMP phosphotransferase (reversible), EC 2.7.4.14
   ATP + dCMP -> ADP + dCDP  (nucleus)
   Genes: CMPK1

18140. MAR08453, EC 2.7.4.14
   2 dCDP -> dCMP + dCTP  (nucleus)
   Genes: CMPK1

18141. (reversible), EC 2.7.4.14
   dCMP + GTP -> dCDP + GDP  (nucleus)
   Genes: CMPK1

18142. MAR08457, EC 2.7.4.14
   dCDP + UDP -> dCMP + UTP  (nucleus)
   Genes: CMPK1

18143. ATP:deoxycitidine 5'-phosphotransferase, EC 2.7.1.74
   ADP + dCMP + H+ -> ATP + deoxycytidine  (nucleus)
   Genes: DCK

18144. ATP:deoxycitidine 5'-phosphotransferase (reversible), EC 2.7.1.74
   ATP + deoxycytidine -> ADP + dCMP + H+  (nucleus)
   Genes: DCK

18145. MAR08479, EC 2.7.1.74
   dCMP + H+ + UDP -> deoxycytidine + UTP  (nucleus)
   Genes: DCK

18146. (reversible), EC 2.7.1.74
   deoxycytidine + UTP -> dCMP + H+ + UDP  (nucleus)
   Genes: DCK

18147. deoxycytidine aminohydrolase, EC 3.5.4.5
   deoxycytidine + H2O -> deoxyuridine + NH3  (nucleus)
   Genes: AICDA

18148. (reversible), EC 2.7.4.14
   CMP + UTP -> CDP + UDP  (nucleus)
   Genes: CMPK1

18149. MAR08470, EC 2.7.4.14
   CDP + dADP -> CMP + dATP  (nucleus)
   Genes: CMPK1

18150. MAR08472, EC 2.7.4.14
   CDP + dCDP -> CMP + dCTP  (nucleus)
   Genes: CMPK1

18151. ATP:dCDP phosphotransferase, EC 2.7.4.6
   ADP + dCTP -> ATP + dCDP  (nucleus)
   Genes: NME1

18152. ATP:dCMP phosphotransferase, EC 2.7.4.14
   ADP + dCDP -> ATP + dCMP  (nucleus)
   Genes: CMPK1

18153. MAR08462, EC 2.7.4.14
   dCDP + GDP -> dCMP + GTP  (nucleus)
   Genes: CMPK1

18154. ATP:dCDP phosphotransferase, EC 2.7.4.6
   ADP + dCTP -> ATP + dCDP  (nucleus)
   Genes: NME2

18155. (reversible), EC 2.7.4.14
   CMP + dCTP -> CDP + dCDP  (nucleus)
   Genes: CMPK1

18156. (reversible), EC 2.7.4.14
   dGTP + UMP -> dGDP + UDP  (nucleus)
   Genes: CMPK1

18157. MAR07874, EC 2.7.4.14
   dGDP + UDP -> dGTP + UMP  (nucleus)
   Genes: CMPK1

18158. ATP:dGDP phosphotransferase, EC 2.7.4.6
   ADP + dGTP -> ATP + dGDP  (nucleus)
   Genes: NME1

18159. ATP:dGDP phosphotransferase (reversible), EC 2.7.4.6
   ATP + dGDP -> ADP + dGTP  (nucleus)
   Genes: NME1

18160. ATP:dGDP phosphotransferase, EC 2.7.4.6
   ADP + dGTP -> ATP + dGDP  (nucleus)
   Genes: NME2

18161. ATP:dGDP phosphotransferase (reversible), EC 2.7.4.6
   ATP + dGDP -> ADP + dGTP  (nucleus)
   Genes: NME2

18162. (reversible), EC 2.7.4.14
   CMP + dGTP -> CDP + dGDP  (nucleus)
   Genes: CMPK1

18163. (reversible), EC 2.7.4.14
   GTP + UMP -> GDP + UDP  (nucleus)
   Genes: CMPK1

18164. ATP:UMP phosphotransferase (reversible), EC 2.7.4.14
   ATP + UMP -> ADP + UDP  (nucleus)
   Genes: CMPK1

18165. ATP:dTDP phosphotransferase, EC 2.7.4.6
   ADP + dTTP -> ATP + dTDP  (nucleus)
   Genes: NME1

18166. ATP:dTDP phosphotransferase (reversible), EC 2.7.4.6
   ATP + dTDP -> ADP + dTTP  (nucleus)
   Genes: NME1

18167. ATP:dTDP phosphotransferase, EC 2.7.4.6
   ADP + dTTP -> ATP + dTDP  (nucleus)
   Genes: NME2

18168. ATP:dTDP phosphotransferase (reversible), EC 2.7.4.6
   ATP + dTDP -> ADP + dTTP  (nucleus)
   Genes: NME2

18169. MAR07867, EC 2.7.4.14
   GDP + UDP -> GTP + UMP  (cytosol)
   Genes: CMPK1

18170. MAR07868, EC 2.7.4.14
   GDP + UDP -> GTP + UMP  (nucleus)
   Genes: CMPK1

18171. ATP:UMP phosphotransferase, EC 2.7.4.14
   ADP + UDP -> ATP + UMP  (mitochondria)
   Genes: CMPK2

18172. uridine 5'-monophosphate phosphohydrolase
   H2O + UMP -> Pi + uridine  (mitochondria)
   Genes: NT5C2

18173. uridine 5'-monophosphate phosphohydrolase
   H2O + UMP -> Pi + uridine  (mitochondria)
   Genes: NT5C1A

18174. uridine 5'-monophosphate phosphohydrolase
   H2O + UMP -> Pi + uridine  (mitochondria)
   Genes: NT5C3A

18175. uridine 5'-monophosphate phosphohydrolase
   H2O + UMP -> Pi + uridine  (mitochondria)
   Genes: NT5C

18176. uridine 5'-monophosphate phosphohydrolase
   H2O + UMP -> Pi + uridine  (mitochondria)
   Genes: NT5E

18177. uridine 5'-monophosphate phosphohydrolase
   H2O + UMP -> Pi + uridine  (mitochondria)
   Genes: NT5C3B

18178. uridine 5'-monophosphate phosphohydrolase
   H2O + UMP -> Pi + uridine  (mitochondria)
   Genes: NT5C1B

18179. uridine 5'-monophosphate phosphohydrolase
   H2O + UMP -> Pi + uridine  (mitochondria)
   Genes: NT5M

18180. ATP:UMP phosphotransferase (reversible), EC 2.7.4.14
   ATP + UMP -> ADP + UDP  (mitochondria)
   Genes: CMPK2

18181. ATP:UMP phosphotransferase, EC 2.7.4.14
   ADP + UDP -> ATP + UMP  (nucleus)
   Genes: CMPK1

18182. ATP:GDP phosphotransferase, EC 2.7.4.6
   ADP + GTP -> ATP + GDP  (nucleus)
   Genes: NME1

18183. ATP:GDP phosphotransferase, EC 2.7.4.6
   ADP + GTP -> ATP + GDP  (nucleus)
   Genes: NME2

18184. ATP:GDP phosphotransferase (reversible), EC 2.7.4.6
   ATP + GDP -> ADP + GTP  (nucleus)
   Genes: NME1

18185. ATP:GDP phosphotransferase (reversible), EC 2.7.4.6
   ATP + GDP -> ADP + GTP  (nucleus)
   Genes: NME2

18186. ATP:UDP phosphotransferase (reversible), EC 2.7.4.6
   ATP + UDP -> ADP + UTP  (mitochondria)
   Genes: NME3

18187. ATP:UDP phosphotransferase (reversible), EC 2.7.4.6
   ATP + UDP -> ADP + UTP  (mitochondria)
   Genes: NME4

18188. ATP:UDP phosphotransferase (reversible), EC 2.7.4.6
   ATP + UDP -> ADP + UTP  (mitochondria)
   Genes: NME7

18189. ATP:UDP phosphotransferase (reversible), EC 2.7.4.6
   ATP + UDP -> ADP + UTP  (mitochondria)
   Genes: AK9

18190. ATP:UDP phosphotransferase (reversible), EC 2.7.4.6
   ATP + UDP -> ADP + UTP  (mitochondria)
   Genes: NME6

18191. ATP:UDP phosphotransferase (reversible), EC 2.7.4.6
   ATP + UDP -> ADP + UTP  (mitochondria)
   Genes: NME1

18192. ATP:UDP phosphotransferase (reversible), EC 2.7.4.6
   ATP + UDP -> ADP + UTP  (mitochondria)
   Genes: NME2

18193. ATP:UDP phosphotransferase (reversible), EC 2.7.4.6
   ATP + UDP -> ADP + UTP  (nucleus)
   Genes: NME1

18194. ATP:UDP phosphotransferase (reversible), EC 2.7.4.6
   ATP + UDP -> ADP + UTP  (nucleus)
   Genes: NME2

18195. MAR07922, EC 3.4.19.9
   10-formyl-THF-glu(7) + H2O -> 10-formyl-THF-glu(6) + glutamate  (extracellular)
   Genes: GGH

18196. MAR07921, EC 3.4.19.9
   10-formyl-THF-glu(6) + H2O -> 10-formyl-THF-glu(5) + glutamate  (extracellular)
   Genes: GGH

18197. MAR07920, EC 3.4.19.9
   10-formyl-THF-glu(5) + 4 H2O -> 10-formyl-THF + 4 glutamate  (extracellular)
   Genes: GGH

18198. MAR07925, EC 3.4.19.9
   10-formyl-THF-glu(7) + H2O -> 10-formyl-THF-glu(6) + glutamate  (lysosome)
   Genes: GGH

18199. MAR07919, EC 3.4.19.9
   10-formyl-THF-glu(6) + H2O -> 10-formyl-THF-glu(5) + glutamate  (lysosome)
   Genes: GGH

18200. MAR07916, EC 3.4.19.9
   10-formyl-THF-glu(5) + 4 H2O -> 10-formyl-THF + 4 glutamate  (lysosome)
   Genes: GGH

18201. MAR07934, EC 1.14.15.5
   11-deoxycorticosterone + H+ + NADPH + 2 O2 -> aldosterone + 2 H2O + NADP+  (mitochondria)
   Genes: CYP11B2

18202. Estrone 3-sulfate sulfohydrolase, EC 3.1.6.2
   estrone 3-sulfate + H2O -> estrone + H+ + sulfate  (endoplasmic reticulum)
   Genes: STS

18203. 17-beta-estradiol 17-dehydrogenase, EC 1.1.1.62
   estrone + H+ + NADPH -> estradiol-17beta + NADP+  (endoplasmic reticulum)
   Genes: HSD17B6

18204. MAR02043_EXP_1, EC 1.14.14.1
   estradiol-17beta + H+ + NADPH + O2 -> 2-hydroxyestradiol-17beta + H2O + NADP+  (endoplasmic reticulum)
   Genes: CYP3A43

18205. MAR02043_EXP_10, EC 1.14.14.1
   estradiol-17beta + H+ + NADPH + O2 -> 2-hydroxyestradiol-17beta + H2O + NADP+  (endoplasmic reticulum)
   Genes: CYP2C8

18206. MAR02043_EXP_11, EC 1.14.14.1
   estradiol-17beta + H+ + NADPH + O2 -> 2-hydroxyestradiol-17beta + H2O + NADP+  (endoplasmic reticulum)
   Genes: CYP1A1

18207. MAR02043_EXP_12, EC 1.14.14.1
   estradiol-17beta + H+ + NADPH + O2 -> 2-hydroxyestradiol-17beta + H2O + NADP+  (endoplasmic reticulum)
   Genes: CYP1A2

18208. MAR02043_EXP_13, EC 1.14.14.1
   estradiol-17beta + H+ + NADPH + O2 -> 2-hydroxyestradiol-17beta + H2O + NADP+  (endoplasmic reticulum)
   Genes: CYP4B1

18209. MAR02043_EXP_14, EC 1.14.14.1
   estradiol-17beta + H+ + NADPH + O2 -> 2-hydroxyestradiol-17beta + H2O + NADP+  (endoplasmic reticulum)
   Genes: CYP2U1

18210. MAR02043_EXP_15, EC 1.14.14.1
   estradiol-17beta + H+ + NADPH + O2 -> 2-hydroxyestradiol-17beta + H2O + NADP+  (endoplasmic reticulum)
   Genes: CYP3A4

18211. MAR02043_EXP_16, EC 1.14.14.1
   estradiol-17beta + H+ + NADPH + O2 -> 2-hydroxyestradiol-17beta + H2O + NADP+  (endoplasmic reticulum)
   Genes: CYP3A7

18212. MAR02043_EXP_17, EC 1.14.14.1
   estradiol-17beta + H+ + NADPH + O2 -> 2-hydroxyestradiol-17beta + H2O + NADP+  (endoplasmic reticulum)
   Genes: CYP2C19

18213. MAR02043_EXP_18, EC 1.14.14.1
   estradiol-17beta + H+ + NADPH + O2 -> 2-hydroxyestradiol-17beta + H2O + NADP+  (endoplasmic reticulum)
   Genes: CYP2S1

18214. MAR02043_EXP_19, EC 1.14.14.1
   estradiol-17beta + H+ + NADPH + O2 -> 2-hydroxyestradiol-17beta + H2O + NADP+  (endoplasmic reticulum)
   Genes: CYP4F11

18215. MAR02043_EXP_2, EC 1.14.14.1
   estradiol-17beta + H+ + NADPH + O2 -> 2-hydroxyestradiol-17beta + H2O + NADP+  (endoplasmic reticulum)
   Genes: CYP2D6

18216. MAR02043_EXP_20, EC 1.14.14.1
   estradiol-17beta + H+ + NADPH + O2 -> 2-hydroxyestradiol-17beta + H2O + NADP+  (endoplasmic reticulum)
   Genes: CYP4Z1

18217. MAR02043_EXP_21, EC 1.14.14.1
   estradiol-17beta + H+ + NADPH + O2 -> 2-hydroxyestradiol-17beta + H2O + NADP+  (endoplasmic reticulum)
   Genes: CYP4F12

18218. MAR02043_EXP_22, EC 1.14.14.1
   estradiol-17beta + H+ + NADPH + O2 -> 2-hydroxyestradiol-17beta + H2O + NADP+  (endoplasmic reticulum)
   Genes: CYP4X1

18219. MAR02043_EXP_23, EC 1.14.14.1
   estradiol-17beta + H+ + NADPH + O2 -> 2-hydroxyestradiol-17beta + H2O + NADP+  (endoplasmic reticulum)
   Genes: CYP4F8

18220. MAR02043_EXP_24, EC 1.14.14.1
   estradiol-17beta + H+ + NADPH + O2 -> 2-hydroxyestradiol-17beta + H2O + NADP+  (endoplasmic reticulum)
   Genes: CYP2B6

18221. MAR02043_EXP_25, EC 1.14.14.1
   estradiol-17beta + H+ + NADPH + O2 -> 2-hydroxyestradiol-17beta + H2O + NADP+  (endoplasmic reticulum)
   Genes: CYP2F1

18222. MAR02043_EXP_26, EC 1.14.14.1
   estradiol-17beta + H+ + NADPH + O2 -> 2-hydroxyestradiol-17beta + H2O + NADP+  (endoplasmic reticulum)
   Genes: CYP2A13

18223. MAR02043_EXP_27, EC 1.14.14.1
   estradiol-17beta + H+ + NADPH + O2 -> 2-hydroxyestradiol-17beta + H2O + NADP+  (endoplasmic reticulum)
   Genes: CYP2A7

18224. MAR02043_EXP_28, EC 1.14.14.1
   estradiol-17beta + H+ + NADPH + O2 -> 2-hydroxyestradiol-17beta + H2O + NADP+  (endoplasmic reticulum)
   Genes: CYP2A6

18225. MAR02043_EXP_3, EC 1.14.14.1
   estradiol-17beta + H+ + NADPH + O2 -> 2-hydroxyestradiol-17beta + H2O + NADP+  (endoplasmic reticulum)
   Genes: CYP3A5

18226. MAR02043_EXP_4, EC 1.14.14.1
   estradiol-17beta + H+ + NADPH + O2 -> 2-hydroxyestradiol-17beta + H2O + NADP+  (endoplasmic reticulum)
   Genes: CYP2C18

18227. MAR02043_EXP_5, EC 1.14.14.1
   estradiol-17beta + H+ + NADPH + O2 -> 2-hydroxyestradiol-17beta + H2O + NADP+  (endoplasmic reticulum)
   Genes: CYP2E1

18228. MAR02043_EXP_6, EC 1.14.14.1
   estradiol-17beta + H+ + NADPH + O2 -> 2-hydroxyestradiol-17beta + H2O + NADP+  (endoplasmic reticulum)
   Genes: CYP2J2

18229. MAR02043_EXP_7, EC 1.14.14.1
   estradiol-17beta + H+ + NADPH + O2 -> 2-hydroxyestradiol-17beta + H2O + NADP+  (endoplasmic reticulum)
   Genes: CYP19A1

18230. MAR02043_EXP_8, EC 1.14.14.1
   estradiol-17beta + H+ + NADPH + O2 -> 2-hydroxyestradiol-17beta + H2O + NADP+  (endoplasmic reticulum)
   Genes: CYP1B1

18231. MAR02043_EXP_9, EC 1.14.14.1
   estradiol-17beta + H+ + NADPH + O2 -> 2-hydroxyestradiol-17beta + H2O + NADP+  (endoplasmic reticulum)
   Genes: CYP2C9

18232. MAR02047, EC 1.14.13.67
   estradiol-17beta + H+ + NADPH + O2 -> 4-hydroxy-17beta-estradiol + H2O + NADP+  (endoplasmic reticulum)
   Genes: CYP3A4

18233. UDPglucuronate beta-D-glucuronosyltransferase(acceptor-unspecific), EC 2.4.1.17
   estradiol-17beta + UDP-glucuronate -> estradiol-17beta 3-glucuronide + UDP  (endoplasmic reticulum)
   Genes: UGT2B10

18234. UDPglucuronate beta-D-glucuronosyltransferase(acceptor-unspecific), EC 2.4.1.17
   estradiol-17beta + UDP-glucuronate -> estradiol-17beta 3-glucuronide + UDP  (endoplasmic reticulum)
   Genes: UGT2B15

18235. UDPglucuronate beta-D-glucuronosyltransferase(acceptor-unspecific), EC 2.4.1.17
   estradiol-17beta + UDP-glucuronate -> estradiol-17beta 3-glucuronide + UDP  (endoplasmic reticulum)
   Genes: UGT2B17

18236. UDPglucuronate beta-D-glucuronosyltransferase(acceptor-unspecific), EC 2.4.1.17
   estradiol-17beta + UDP-glucuronate -> estradiol-17beta 3-glucuronide + UDP  (endoplasmic reticulum)
   Genes: UGT2B11

18237. UDPglucuronate beta-D-glucuronosyltransferase(acceptor-unspecific), EC 2.4.1.17
   estradiol-17beta + UDP-glucuronate -> estradiol-17beta 3-glucuronide + UDP  (endoplasmic reticulum)
   Genes: UGT1A9

18238. UDPglucuronate beta-D-glucuronosyltransferase(acceptor-unspecific), EC 2.4.1.17
   estradiol-17beta + UDP-glucuronate -> estradiol-17beta 3-glucuronide + UDP  (endoplasmic reticulum)
   Genes: UGT1A1

18239. UDPglucuronate beta-D-glucuronosyltransferase(acceptor-unspecific), EC 2.4.1.17
   estradiol-17beta + UDP-glucuronate -> estradiol-17beta 3-glucuronide + UDP  (endoplasmic reticulum)
   Genes: UGT1A8

18240. UDPglucuronate beta-D-glucuronosyltransferase(acceptor-unspecific), EC 2.4.1.17
   estradiol-17beta + UDP-glucuronate -> estradiol-17beta 3-glucuronide + UDP  (endoplasmic reticulum)
   Genes: UGT1A10

18241. UDPglucuronate beta-D-glucuronosyltransferase(acceptor-unspecific), EC 2.4.1.17
   estradiol-17beta + UDP-glucuronate -> estradiol-17beta 3-glucuronide + UDP  (endoplasmic reticulum)
   Genes: UGT1A7

18242. UDPglucuronate beta-D-glucuronosyltransferase(acceptor-unspecific), EC 2.4.1.17
   estradiol-17beta + UDP-glucuronate -> estradiol-17beta 3-glucuronide + UDP  (endoplasmic reticulum)
   Genes: UGT1A4

18243. UDPglucuronate beta-D-glucuronosyltransferase(acceptor-unspecific), EC 2.4.1.17
   estradiol-17beta + UDP-glucuronate -> estradiol-17beta 3-glucuronide + UDP  (endoplasmic reticulum)
   Genes: UGT1A3

18244. UDPglucuronate beta-D-glucuronosyltransferase(acceptor-unspecific), EC 2.4.1.17
   estradiol-17beta + UDP-glucuronate -> estradiol-17beta 3-glucuronide + UDP  (endoplasmic reticulum)
   Genes: UGT2A3

18245. UDPglucuronate beta-D-glucuronosyltransferase(acceptor-unspecific), EC 2.4.1.17
   estradiol-17beta + UDP-glucuronate -> estradiol-17beta 3-glucuronide + UDP  (endoplasmic reticulum)
   Genes: UGT1A5

18246. UDPglucuronate beta-D-glucuronosyltransferase(acceptor-unspecific), EC 2.4.1.17
   estradiol-17beta + UDP-glucuronate -> estradiol-17beta 3-glucuronide + UDP  (endoplasmic reticulum)
   Genes: UGT2B28

18247. UDPglucuronate beta-D-glucuronosyltransferase(acceptor-unspecific), EC 2.4.1.17
   estradiol-17beta + UDP-glucuronate -> estradiol-17beta 3-glucuronide + UDP  (endoplasmic reticulum)
   Genes: UGT3A1

18248. UDPglucuronate beta-D-glucuronosyltransferase(acceptor-unspecific), EC 2.4.1.17
   estradiol-17beta + UDP-glucuronate -> estradiol-17beta 3-glucuronide + UDP  (endoplasmic reticulum)
   Genes: UGT2B4

18249. UDPglucuronate beta-D-glucuronosyltransferase(acceptor-unspecific), EC 2.4.1.17
   estradiol-17beta + UDP-glucuronate -> estradiol-17beta 3-glucuronide + UDP  (endoplasmic reticulum)
   Genes: UGT1A6

18250. UDPglucuronate beta-D-glucuronosyltransferase(acceptor-unspecific), EC 2.4.1.17
   estradiol-17beta + UDP-glucuronate -> estradiol-17beta 3-glucuronide + UDP  (endoplasmic reticulum)
   Genes: UGT3A2

18251. UDPglucuronate beta-D-glucuronosyltransferase(acceptor-unspecific), EC 2.4.1.17
   estradiol-17beta + UDP-glucuronate -> estradiol-17beta 3-glucuronide + UDP  (endoplasmic reticulum)
   Genes: UGT2B7

18252. UDPglucuronate beta-D-glucuronosyltransferase(acceptor-unspecific), EC 2.4.1.17
   estradiol-17beta + UDP-glucuronate -> estradiol-17beta 3-glucuronide + UDP  (endoplasmic reticulum)
   Genes: UGT2A1

18253. ESTRr
   estradiol-17beta + H+ + NADPH + O2 -> estriol + H2O + NADP+  (endoplasmic reticulum)

18254. UDPglucuronate beta-D-glucuronosyltransferase(acceptor-unspecific), EC 2.4.1.17
   estriol + UDP-glucuronate -> 16-glucuronide-estriol + UDP  (endoplasmic reticulum)
   Genes: UGT2B28

18255. UDPglucuronate beta-D-glucuronosyltransferase(acceptor-unspecific), EC 2.4.1.17
   estriol + UDP-glucuronate -> 16-glucuronide-estriol + UDP  (endoplasmic reticulum)
   Genes: UGT2B4